AGORA 1.03 Acinetobacter johnsonii SH046: genome-scale metabolic model of Acinetobacter johnsonii SH046
AGORA reconstructs the metabolism of human gut microbes semi-automatically (Magnusdottir et al. 2017, PMID 27893703).

The model has 1446 reactions, 1208 metabolites and 859 genes. Metabolites by compartment: cytosol 1058, extracellular space 150.

Subsystems (reactions, genes):
- Glycerophospholipid metabolism: 185, 27
- Transport, extracellular: 169, 101
- Exchange/demand reaction: 159, 107
- Fatty acid synthesis: 146, 22
- Nucleotide interconversion: 63, 36
- Valine, leucine, and isoleucine metabolism: 35, 39
- Folate metabolism: 31, 23
- Lipopolysaccharide biosynthesis: 30, 15
- Arginine and proline metabolism: 28, 24
- Citric acid cycle: 25, 29
- Glycolysis/gluconeogenesis: 25, 29
- Cell wall biosynthesis: 25, 21
- Methionine and cysteine metabolism: 22, 25
- NAD metabolism: 21, 16
- Ubiquinone and other terpenoid-quinone biosynthesis: 19, 13
- Glycine, serine, alanine, and threonine metabolism: 19, 27
- Peptide metabolism: 18, 4
- Reactions with no subsystem: 18, 30
- Pyruvate metabolism: 17, 21
- Terpenoid backbone biosynthesis: 16, 9
- Phenylalanine metabolism: 16, 23
- Biotin metabolism: 15, 12
- Vitamin B6 metabolism: 14, 13
- Vitamin B2 metabolism: 14, 16
- Histidine metabolism: 14, 14
- Propanoate metabolism: 13, 18
- Tryptophan metabolism: 13, 18
- Vitamin B12 metabolism: 13, 8
- Pentose phosphate pathway: 13, 9
- Purine synthesis: 12, 12
- Pyrimidine synthesis: 12, 19
- CoA synthesis: 11, 9
- Purine catabolism: 11, 8
- Thiamine metabolism: 11, 9
- Glyoxylate and dicarboxylate metabolism: 11, 13
- Benzoate degradation: 10, 13
- Tyrosine metabolism: 10, 12
- Glutamate metabolism: 10, 11
- Fatty acid oxidation: 10, 11
- Pyrimidine catabolism: 10, 8
- Lysine metabolism: 9, 6
- Butanoate metabolism: 9, 13
- Heme synthesis: 9, 8
- Alanine and aspartate metabolism: 8, 14
- Aminosugar metabolism: 6, 9
- Sulfur metabolism: 6, 8
- Cholesterol metabolism: 6, 4
- Fructose and mannose metabolism: 6, 7
- Nitrogen metabolism: 6, 5
- Unassigned: 6, 5
- beta-Alanine metabolism: 5, 4
- Pentose and glucuronate interconversions: 5, 7
- Urea cycle: 5, 5
- Nucleotide salvage pathway: 4, 3
- Glutathione metabolism: 4, 7
- Oxidative phosphorylation: 3, 5
- Galactose metabolism: 3, 6
- Tetrahydrobiopterin metabolism: 3, 2
- Miscellaneous: 3, 6
- Inositol phosphate metabolism: 3, 1
- ROS detoxification: 3, 8
- Aminobenzoate degradation: 2, 4
- Methane metabolism: 2, 2
- Nucleotide sugar metabolism: 2, 1
- tRNA Charging: 2, 2
- Others: 2, 2
- Bile acid synthesis: 2, 7
- Starch and sucrose metabolism: 2, 4
- Biosynthesis of siderophore group nonribosomal peptides: 1, 1
- CoA catabolism: 1, 1
- Vitamin A metabolism: 1, 6
- Selenoamino acid metabolism: 1, 1
- Naphthalene degradation: 1, 2
- Steroid metabolism: 1, 1

Biomass reaction biomass267: 0.0030965 10-Formyltetrahydrofolate + 0.0030965 2-Demethylmenaquinone 8 + 0.0030965 5-Methyltetrahydrofolate + 0.0030965 acyl carrier protein + 0.025011 Peptidoglycan polymer (n subunits) + 0.0030965 Adenosylcobalamin + 0.42793 L-alanine + 0.0030965 S-Adenosyl-L-methionine + 0.2467 L-argininium(1+) + 0.20083 L-asparagine + 0.20083 L-aspartate(1-) + 40.1102 ATP + 0.0030965 calcium(2+) + 0.0030965 Chloride + 0.010648 cardiolipin (tetraoctadecanoyl, n-C18:0) + 0.010648 cardiolipin (14-methyl-hexadecanoyl, anteiso-C17) + 0.010648 cardiolipin (15-methyl-hexadecanoyl, iso-C17) + 0.0030965 Coenzyme A + 0.0030965 Co2+ + 0.025011 core oligosaccharide lipid A + 0.084104 CTP + 0.0030965 Cu2+ + 0.076146 L-cysteine + 0.019357 dATP + 0.012687 dCTP + 0.012687 dGTP + DNA replication + 0.019357 dTTP + 0.0030965 Flavin adenine dinucleotide oxidized + 0.0030965 Fe2+ + 0.0030965 Fe3+ + 0.21909 L-glutamine + 0.21909 L-glutamate(1-) + 0.50987 Glycine + 0.0030965 Reduced glutathione + 0.13541 GTP + 35.5403 Water + 0.079264 L-histidine + 0.2418 L-isoleucine + 0.0030965 potassium + 0.37539 L-leucine + 0.28544 L-lysinium(1+) + 0.1278 L-methionine + 0.0030965 magnesium + 0.0030965 Mn2+ + 0.0030965 Menaquinone 8 + 0.0030965 Nicotinamide adenine dinucleotide + 0.0030965 Nicotinamide adenine dinucleotide phosphate + 0.010648 phosphatidylethanolamine (dioctadecanoyl, n-C18:0) + 0.010648 Phosphatidylethanolamine (14-methyl-hexadecanoyl, anteiso-C17) + 0.010648 Phosphatidylethanolamine (15-methyl-hexadecanoyl, iso-C17) + 0.010648 Phosphatidylglycerol (dioctadecanoyl, n-C18:0) + 0.010648 Phosphatidylglycerol (14-methyl-hexadecanoyl, anteiso-C17) + 0.010648 Phosphatidylglycerol (15-methyl-hexadecanoyl, iso-C17) + 0.15452 L-phenylalanine + 0.0030965 Protoheme + 0.18435 L-proline + Protein biosynthesis + 0.0030965 Putrescine + 0.0030965 Pyridoxal 5-phosphate + 0.0030965 Ubiquinone-8 + 0.0030965 Riboflavin + RNA transcription + 0.17946 L-serine + 0.0030965 Siroheme + 0.0030965 sulfate + 0.0030965 Spermidine + 0.0030965 5,6,7,8-Tetrahydrofolate + 0.0030965 Thiamine diphosphate + 0.21107 L-threonine + 0.047202 L-tryptophan + 0.12068 L-tyrosine + 0.025011 Undecaprenyl diphosphate + 0.090832 UTP + 0.35223 L-valine + 0.0030965 Zinc => 0.025011 Peptidoglycan polymer (n-1 subunits) + 40 ADP + 0.0030965 apoprotein + Produced biomass + 0.0030965 Cobinamide + 0.0030965 5,6-Dimethylbenzimidazole + 40 proton + 39.9969 hydrogenphosphate + 0.48461 Diphosphate